Lactobacillus plantarum strain SF2A35B (Tjmoutinho/Lactobacillus): Glycine, serine and threonine metabolism
Organism: Lactiplantibacillus plantarum
21 reactions and 29 genes.
The model file names no subsystems; reactions are grouped by the subsystem or pathway that their identifiers have in BiGG, VMH, KEGG or MetaCyc, so a group may be only a fragment of its pathway.

1. ATP:L-aspartate 4-phosphotransferase, EC 2.7.2.4
   ATP + L-Aspartate <=> ADP + 4-Phospho-L-aspartate  (cytosol)
   Genes: (1590_._174_._peg_._1111 or 1590_._174_._peg_._83) or 1590_._174_._peg_._756

2. L-Aspartate-4-semialdehyde:NADP+ oxidoreductase (phosphorylating), EC 1.2.1.11
   NADPH + H+ + 4-Phospho-L-aspartate => NADP + Phosphate + L-Aspartate4-semialdehyde  (cytosol)
   Genes: 1590_._174_._peg_._2711 or 1590_._174_._peg_._2711

3. L-Homoserine:NAD+ oxidoreductase, EC 1.1.1.3
   NAD + L-Homoserine <=> NADH + H+ + L-Aspartate4-semialdehyde  (cytosol)
   Genes: (1590_._174_._peg_._1985 or 1590_._174_._peg_._2740) or (1590_._174_._peg_._1985 or 1590_._174_._peg_._2740)

4. L-Homoserine:NADP+ oxidoreductase, EC 1.1.1.3
   NADP + L-Homoserine <=> NADPH + H+ + L-Aspartate4-semialdehyde  (cytosol)
   Genes: (1590_._174_._peg_._1985 or 1590_._174_._peg_._2740) or (1590_._174_._peg_._1985 or 1590_._174_._peg_._2740)

5. ATP:(R)-glycerate 3-phosphotransferase, EC 2.7.1.31
   ATP + Glycerate <=> ADP + H+ + 3-Phosphoglycerate  (cytosol)
   Genes: 1590_._174_._peg_._818 or 1590_._174_._peg_._971

6. 3-Phospho-D-glycerate:NAD+ 2-oxidoreductase, EC 1.1.1.95
   NAD + 3-Phosphoglycerate <=> NADH + H+ + 3-Phosphonooxypyruvate  (cytosol)
   Genes: 1590_._174_._peg_._1242 or 1590_._174_._peg_._798

7. 3-Phosphoserine:2-oxoglutarate aminotransferase, EC 2.6.1.52
   2-Oxoglutarate + phosphoserine <=> L-Glutamate + 3-Phosphonooxypyruvate  (cytosol)
   Genes: 1590_._174_._peg_._1241

8. D-Glycerate:NADP+ 2-oxidoreductase, EC 1.1.1.79, 1.1.1.81
   NADP + Glycerate <=> NADPH + H+ + Hydroxypyruvate  (cytosol)
   Genes: 1590_._174_._peg_._1359 or 1590_._174_._peg_._1359

9. D-Glycerate:NAD+ 2-oxidoreductase, EC 1.1.1.26, 1.1.1.29, 1.1.1.81
   NAD + Glycerate <=> NADH + H+ + Hydroxypyruvate  (cytosol)
   Genes: 1590_._174_._peg_._1359 or 1590_._174_._peg_._1359 or 1590_._174_._peg_._1359

10. ATP:L-homoserine O-phosphotransferase, EC 2.7.1.39
   ATP + L-Homoserine <=> ADP + H+ + O-Phospho-L-homoserine  (cytosol)
   Genes: 1590_._174_._peg_._1986

11. O-phospho-L-homoserine phosphate-lyase (adding water;L-threonine-forming), EC 4.2.3.1, 4.2.99.2
   H2O + O-Phospho-L-homoserine => Phosphate + L-Threonine  (cytosol)
   Genes: 1590_._174_._peg_._1526

12. L-Arginine:glycine amidinotransferase, EC 2.1.4.1
   Glycine + L-Arginine <=> Ornithine + Glycocyamine  (cytosol)
   Genes: 1590_._174_._peg_._952

13. rxn12191, EC 1.1.1.-, 1.1.1.1
   NADP + Choline <=> NADPH + H+ + Betaine aldehyde  (cytosol)
   Genes: 1590_._174_._peg_._1138 or 1590_._174_._peg_._1661 or 1590_._174_._peg_._1741 or 1590_._174_._peg_._1952 or 1590_._174_._peg_._654

14. choline dehydrogenase, EC 1.1.1.1
   NAD + Choline <=> NADH + H+ + Betaine aldehyde  (cytosol)
   Genes: 1590_._174_._peg_._1138 or 1590_._174_._peg_._1661 or 1590_._174_._peg_._1741 or 1590_._174_._peg_._1952 or 1590_._174_._peg_._654

15. L-cystathionine cysteine-lyase (deaminating; 2-oxobutanoate-forming), EC 4.4.1.1
   H2O + Cystathionine => NH3 + L-Cysteine + 2-Oxobutyrate  (cytosol)
   Genes: 1590_._174_._peg_._1206

16. L-serine hydro-lyase (adding hydrogen sulfide, L-cysteine-forming), EC 4.2.1.22
   L-Serine + H+ + H2S <=> H2O + L-Cysteine  (cytosol)
   Genes: 1590_._174_._peg_._1205

17. D-serine ammonia-lyase, EC 4.3.1.18
   D-Serine => NH3 + Pyruvate  (cytosol)
   Genes: 1590_._174_._peg_._786

18. L-serine ammonia-lyase, EC 4.2.1.13, 4.3.1.17, 4.3.1.19
   L-Serine => NH3 + Pyruvate  (cytosol)
   Genes: 1590_._174_._peg_._729 and 1590_._174_._peg_._730

19. 5,10-Methylenetetrahydrofolate:glycine hydroxymethyltransferase, EC 2.1.2.1
   H2O + Glycine + 5-10-Methylenetetrahydrofolate <=> L-Serine + Tetrahydrofolate  (cytosol)
   Genes: 1590_._174_._peg_._1048

20. L-serine hydro-lyase [adding 1-C-(indol-3-yl)glycerol 3-phosphate; L-tryptophan and glyceraldehyde-3-phosphate-forming], EC 4.2.1.20
   L-Serine + Indoleglycerol phosphate => H2O + L-Tryptophan + Glyceraldehyde3-phosphate  (cytosol)
   Genes: 1590_._174_._peg_._660 and 1590_._174_._peg_._661

21. S-aminomethyldihydrolipoylprotein:(6S)-tetrahydrofolate aminomethyltransferase (ammonia-forming), EC 2.1.2.10
   Tetrahydrofolate + S-Aminomethyldihydrolipoylprotein => NH3 + 5-10-Methylenetetrahydrofolate + Dihydrolipolprotein  (cytosol)
   Genes: 1590_._174_._peg_._1562